Lactobacillus plantarum strain FlyG11.1.6 (Tjmoutinho/Lactobacillus): Valine, leucine and isoleucine degradation
Organism: Lactiplantibacillus plantarum
3 reactions and 2 genes.
The model file names no subsystems; reactions are grouped by the subsystem or pathway that their identifiers have in BiGG, VMH, KEGG or MetaCyc, so a group may be only a fragment of its pathway.

1. L-Isoleucine:2-oxoglutarate aminotransferase, EC 2.6.1.42
   2-Oxoglutarate + L-Isoleucine <=> L-Glutamate + 3MOP  (cytosol)
   Genes: 1590_._613_._peg_._2304 or 1590_._613_._peg_._2305

2. L-Valine:2-oxoglutarate aminotransferase, EC 2.6.1.42, 2.6.1.6
   2-Oxoglutarate + L-Valine <=> L-Glutamate + 3-Methyl-2-oxobutanoate  (cytosol)
   Genes: 1590_._613_._peg_._2304 or 1590_._613_._peg_._2305

3. L-Leucine:2-oxoglutarate aminotransferase, EC 2.6.1.42, 2.6.1.6, 2.6.1.67
   2-Oxoglutarate + L-Leucine <=> L-Glutamate + 4MOP  (cytosol)
   Genes: 1590_._613_._peg_._2304 or 1590_._613_._peg_._2305